Cardiolipin Biosynthesis CL(18:0/22:5(4Z,7Z,10Z,13Z,16Z)/22:5(4Z,7Z,10Z,13Z,16Z)/18:1(11Z)) (SMP0093781, PW094802)

Organism: Rattus norvegicus
Category: Metabolic

Description
Cardiolipin (CL) is an important component of the inner mitochondrial membrane where it constitutes about 20% of the total lipid composition. It is essential for the optimal function of numerous enzymes that are involved in mitochondrial energy metabolism (Wikipedia). Cardiolipin biosynthesis occurs mainly in the mitochondria, but there also exists an alternative synthesis route for CDP-diacylglycerol that takes place in the endoplasmic reticulum. This second route may supplement this pathway. All membrane-localized enzymes are coloured dark green in the image. First, dihydroxyacetone phosphate (or glycerone phosphate) from glycolysis is used by the cytosolic enzyme glycerol-3-phosphate dehydrogenase [NAD(+)] to synthesize sn-glycerol 3-phosphate. Second, the mitochondrial outer membrane enzyme glycerol-3-phosphate acyltransferase esterifies an acyl-group to the sn-1 position of sn-glycerol 3-phosphate to form 1-acyl-sn-glycerol 3-phosphate (lysophosphatidic acid or LPA). Third, the enzyme 1-acyl-sn-glycerol-3-phosphate acyltransferase converts LPA into phosphatidic acid (PA or 1,2-diacyl-sn-glycerol 3-phosphate) by esterifying an acyl-group to the sn-2 position of the glycerol backbone. PA is then transferred to the inner mitochondrial membrane to continue cardiolipin synthesis. Fourth, magnesium-dependent phosphatidate cytidylyltransferase catalyzes the conversion of PA into CDP-diacylglycerol. Fifth, CDP-diacylglycerol--glycerol-3-phosphate 3-phosphatidyltransferase synthesizes phosphatidylglycerophosphate (PGP). Sixth, phosphatidylglycerophosphatase and protein-tyrosine phosphatase dephosphorylates PGP to form phosphatidylglycerol (PG). Last, cardiolipin synthase catalyzes the synthesis of cardiolipin by transferring a phosphatidyl group from a second CDP-diacylglycerol to PG. It requires a divalent metal cation cofactor.

Reactions
1. NADH + Dihydroxyacetone phosphate + Hydrogen Ion => NAD + Glycerol 3-phosphate; catalysed by Glycerol-3-phosphate dehydrogenase [NAD(+)], cytoplasmic (Gpd1l)
2. Stearoyl-CoA + Glycerol 3-phosphate => Coenzyme A + LPA(18:0/0:0); catalysed by Glycerol-3-phosphate acyltransferase 2, mitochondrial (Gpat2)
3. Osbondoyl-CoA + LPA(18:0/0:0) => Coenzyme A + PA(18:0/22:5(4Z,7Z,10Z,13Z,16Z)); catalysed by 1-acylglycerol-3-phosphate O-acyltransferase 1
4. Transport: PA(18:0/22:5(4Z,7Z,10Z,13Z,16Z)) [Mitochondrial Outer Membrane] => PA(18:0/22:5(4Z,7Z,10Z,13Z,16Z)) [Mitochondrial Inner Membrane]
5. Cytidine triphosphate + PA(18:0/22:5(4Z,7Z,10Z,13Z,16Z)) => CDP-DG(18:0/22:5(4Z,7Z,10Z,13Z,16Z)) + Pyrophosphate; catalysed by Phosphatidate cytidylyltransferase (Cds2); EC 2.7.7.41
6. CDP-DG(18:0/22:5(4Z,7Z,10Z,13Z,16Z)) + Glycerol 3-phosphate => Cytidine monophosphate + PGP(18:0/22:5(4Z,7Z,10Z,13Z,16Z)); catalysed by CDP-diacylglycerol--glycerol-3-phosphate 3-phosphatidyltransferase (Pgs1); EC 2.7.8.5
7. Water + PGP(18:0/22:5(4Z,7Z,10Z,13Z,16Z)) => PG(18:0/22:5(4Z,7Z,10Z,13Z,16Z)) + Phosphate; catalysed by Phosphatidylglycerophosphatase and protein-tyrosine phosphatase 1 (Ptpmt1)
8. CDP-DG(22:5(4Z,7Z,10Z,13Z,16Z)/18:1(11Z)) + PG(18:0/22:5(4Z,7Z,10Z,13Z,16Z)) => Cytidine monophosphate + CL(18:0/22:5(4Z,7Z,10Z,13Z,16Z)/22:5(4Z,7Z,10Z,13Z,16Z)/18:1(11Z)); catalysed by Cardiolipin synthase (CMP-forming) (Crls1)

Linked pathways
Glycolysis via Dihydroxyacetone phosphate

Proteins
Phosphatidate cytidylyltransferase (Cds2, G3V8W2); Phosphatidylglycerophosphatase and protein-tyrosine phosphatase 1 (Ptpmt1, G3V7B6); CDP-diacylglycerol--glycerol-3-phosphate 3-phosphatidyltransferase (Pgs1, D4A5W8); Cardiolipin synthase (CMP-forming) (Crls1, Q5U2V5); Glycerol-3-phosphate dehydrogenase [NAD(+)] (Gpd1l, D3ZAP9); Glycerol-3-phosphate acyltransferase 2, mitochondrial (Gpat2, D3ZI76); 1-acylglycerol-3-phosphate O-acyltransferase 1

Metabolites
CDP-DG(18:0/22:5(4Z,7Z,10Z,13Z,16Z)); CDP-DG(22:5(4Z,7Z,10Z,13Z,16Z)/18:1(11Z)); CL(18:0/22:5(4Z,7Z,10Z,13Z,16Z)/22:5(4Z,7Z,10Z,13Z,16Z)/18:1(11Z)); Coenzyme A; Cytidine monophosphate; Cytidine triphosphate; Dihydroxyacetone phosphate; Glycerol 3-phosphate; Hydrogen Ion; LPA(18:0/0:0); NAD; NADH; Osbondoyl-CoA; PA(18:0/22:5(4Z,7Z,10Z,13Z,16Z)); PG(18:0/22:5(4Z,7Z,10Z,13Z,16Z)); PGP(18:0/22:5(4Z,7Z,10Z,13Z,16Z)); Phosphate; Pyrophosphate; Stearoyl-CoA; Water